One subsystem of 360807.0 (lanl/friendlyNets), a genome-scale metabolic model of Roseburia inulinivorans: 3 reactions and 1 gene.
The model file names no subsystems; reactions are grouped by the subsystem or pathway that their identifiers have in BiGG, VMH, KEGG or MetaCyc, so a group may be only a fragment of its pathway.

reaction | equation | compartment | EC | gene rule | PMID
sn-Glycerol-3-phosphate:NADP+ 2-oxidoreductase | NADP + Glycerol-3-phosphate <=> NADPH + H+ + Glycerone-phosphate | cytosol | 1.1.1.94 | WP_118579927.1 | -
sn-Glycerol-3-phosphate:NAD+ 2-oxidoreductase | NAD + Glycerol-3-phosphate <=> NADH + H+ + Glycerone-phosphate | cytosol | 1.1.1.8, 1.1.1.94 | WP_118579927.1 | -
CDPglycerol phosphoglycerohydrolase | CMP + 2 H+ + Glycerol-3-phosphate => H2O + CDPglycerol | cytosol | 3.6.1.16 | - | -

Subsystem: Glycerophospholipid metabolism